output_orthofinder_from_HS (PaulineGHG/aucomana): Reactions with no subsystem (part 3 of 3)
Organism: an organism or community that the file does not name
509 reactions and 519 genes.

reaction | equation | compartment | EC | gene rule | PMID
RXN-21527: porphobilinogen deaminase | a holo [hydroxymethylbilane synthase] ES intermediate + porphobilinogen -> a [hydroxymethylbilane synthase] ES2 intermediate + ammonium | cytosol | - | c4724 | -
RXN-21604: aldehyde ferredoxin oxidoreductase | crotonaldehyde + H2O + 2 an oxidized ferredoxin [iron-sulfur] cluster -> crotonate + 3 H+ + 2 a reduced ferredoxin [iron-sulfur] cluster | cytosol | - | c2067 | -
RXN-21606: aldehyde ferredoxin oxidoreductase | 1-propanal + H2O + 2 an oxidized ferredoxin [iron-sulfur] cluster -> 2 a reduced ferredoxin [iron-sulfur] cluster + propanoate + 3 H+ | cytosol | - | c2067 | -
RXN-21607: aldehyde ferredoxin oxidoreductase | glutaraldehyde + H2O + 2 an oxidized ferredoxin [iron-sulfur] cluster -> glutarate semialdehyde + 2 a reduced ferredoxin [iron-sulfur] cluster + 3 H+ | cytosol | - | c2067 | -
RXN-22001: nitric oxide reductase FlRd-NAD(+) reductase | NADH + 2 an oxidized flavorubredoxin -> NAD+ + 2 a reduced flavorubredoxin + H+ | cytosol | - | c3267 | -
RXN-22172: lipopolysaccharide 1,3-galactosyltransferase | UDP-α-D-galactose + galactosyl-(1→6)-glucosyl-(1→3)-(heptosyl)3-Kdo2-lipid A-bisphosphate -> galactosyl-(1→3)-[galactosyl-(1→6)]-glucosyl-(1→3)-(heptosyl)3-Kdo2-lipid A-bisphosphate + UDP + H+ | cytosol | - | c4453 | -
RXN-22383: multidrug ABC transporter, permease/ATP-binding protein | ATP [cytosol] + a penicillin [cytosol] + H2O [cytosol] -> ADP [cytosol] + a penicillin [extracellular] + phosphate [cytosol] + H+ [cytosol] | several | - | (c0566) or (c0565) | -
RXN-22384: multidrug resistance, ATP-binding protein mdlA | ATP [cytosol] + a macrolide antibiotic [cytosol] + H2O [cytosol] -> ADP [cytosol] + a macrolide antibiotic [extracellular] + phosphate [cytosol] + H+ [cytosol] | several | - | (c0566) or (c0565) | -
RXN-7919: hydroxyacylglutathione hydrolase | S-(2-hydroxyacyl)glutathione + H2O -> glutathione + a 2-hydroxy carboxylate + H+ | cytosol | - | c0249 | -
RXN-8001: histidinol dehydrogenase | histidinol + H2O + 2 NAD+ -> L-histidine + 2 NADH + 3 H+ | cytosol | - | c2547 | -
RXN-8643: tartrate dehydrogenase/decarboxylase | meso-tartrate + NAD+ <-> H+ + 2-hydroxy-3-oxosuccinate + NADH | cytosol | - | c2207 | -
TARTRATE-DEHYDROGENASE-RXN: tartrate dehydrogenase/decarboxylase | NAD+ + L-tartrate <-> H+ + NADH + 2-hydroxy-3-oxosuccinate | cytosol | - | c2207 | -
RXN-9023: 4-alpha-glucanotransferase | an α-limit dextrin <-> a α-limit dextrin with short branches | cytosol | - | c4193 | -
RXN0-1061: chaperonin GroS | an unfolded protein + ATP + H2O -> a protein + ADP + phosphate + H+ | cytosol | - | (c4172) or (c5227) or (c5226) | -
3.4.21.102-RXN: C-terminal processing peptidase | a protein + H2O -> 2 a peptide + 2 H+ | cytosol | - | c2239 | -
3.4.21.107-RXN: protease Do | H2O + a protein -> 2 a peptide + 2 H+ | cytosol | - | c0197 | -
3.4.21.53-RXN: ATP-dependent protease La | a protein + H2O -> 2 a peptide + 2 H+ | cytosol | - | c0555 | -
3.4.21.87-RXN: outer membrane protein A | H2O + a protein -> 2 a peptide | cytosol | - | c1093 | -
3.4.21.92-RXN: ATP-dependent Clp protease ATP-binding subunit ClpA | a protein + ATP + 2 H2O -> 2 a peptide + ADP + phosphate + 3 H+ | cytosol | - | (c1019) or (c0554) or (c0553) | -
3.4.24.55-RXN: protease III | a protein + H2O -> 2 a peptide + 2 H+ | cytosol | - | c3415 | -
RXN0-5103: heat shock protein HslVU, ATPase subunit HslU | H2O + a protein -> 2 a peptide + 2 H+ | cytosol | - | c4884 | -
RXN0-1081: tRNA-specific adenosine deaminase | H+ + an adenosine34 in [tRNAArg2] + H2O -> an inosine34 in [tRNAArg2] + ammonium | cytosol | - | c3082 | -
RXN0-1141: lipoate--GcvH protein ligase | [glycine cleavage system lipoyl-carrier protein]-L-lysine + ATP + (R)-lipoate -> AMP + diphosphate + a [glycine-cleavage complex H protein] N6-[(R)-lipoyl]-L-lysine + H+ | cytosol | - | c5471 | -
RXN0-1241: ribosomal large subunit L3 protein glutamine methyltransferase | S-adenosyl-L-methionine + a [ribosomal protein L3]-L-glutamine -> a [ribosomal protein L3]-N5-methyl-L-glutamine + S-adenosyl-L-homocysteine + H+ | cytosol | - | c2876 | -
RXN0-1281: dihydrouridine synthase | a uridine in tRNA + NADPH + H+ -> a 5,6-dihydrouridine in tRNA + NADP+ | cytosol | - | (c2672) or (c4026) or (c5018) | -
RXN0-1602: non-canonical purine NTP pyrophosphatase, RdgB/HAM1 family | dITP + H2O -> H+ + dIMP + diphosphate | cytosol | - | c3540 | -
RXN0-1603: non-canonical purine NTP pyrophosphatase, RdgB/HAM1 family | XTP + H2O -> H+ + XMP + diphosphate | cytosol | - | c3540 | -
GMP-SYN-NH3-RXN: GMP synthase (glutamine-hydrolyzing) | XMP + ammonium + ATP -> GMP + AMP + diphosphate + 2 H+ | cytosol | - | c3026 | -
GMP-REDUCT-RXN: guanosine monophosphate reductase | GMP + NADPH + 2 H+ -> NADP+ + IMP + ammonium | cytosol | - | c0124 | -
RXN0-1661: enterobactin hydrolase | enterobactin + 3 H2O -> 3 H+ + 3 N-(2,3-dihydroxybenzoyl)-L-serine | cytosol | - | c0671 | -
RXN0-2281: tRNA 2-selenouridine synthase | selenophosphate + a 5-[(methylamino)methyl]-2-thiouridine34 in tRNA + geranyl diphosphate + H2O -> a 5-methylaminomethyl-2-selenouridine34 in tRNA + (2E)-3,7-dimethylocta-2,6-diene-1-thiol + diphosphate + phosphate | cytosol | - | c0618 | -
RXN0-2441: trans-aconitate 2-methyltransferase | S-adenosyl-L-methionine + trans-aconitate -> (E)-3-(methoxycarbonyl)pent-2-enedioate + S-adenosyl-L-homocysteine | cytosol | - | c1942 | -
RXN0-2584: uracil-DNA glycosylase | a uracil in DNA + H2O -> an apyrimidinic site in DNA + uracil | cytosol | - | c3105 | -
RXN0-2605: exodeoxyribonuclease V | a double stranded DNA + H2O -> a 5'-phosphooligonucleotide | cytosol | - | (c3416) or (c3414) or (c3413) | -
RXN0-2606: DNA repair protein RecO | an unstable RecA filament-DNA complex -> a stabilized RecA filament-DNA complex | cytosol | - | c3089 | -
RXN0-2621: excinuclease ABC, A subunit | DNA with lesion + H2O -> DNA without lesion | cytosol | - | (c2326) or (c5048) or (c0860) or (c2140) | -
RXN0-2661: A/G-specific adenine glycosylase | DNA with adenine:7,8-dihydro-8-oxoguanine mismatch + H2O -> an apurinic site within DNA + adenine | cytosol | - | c3548 | -
RXN0-301: N-methyl-L-tryptophan oxidase | dioxygen + H2O + N-methyl-L-tryptophan -> hydrogen peroxide + formaldehyde + L-tryptophan | cytosol | - | c1326 | -
RXN0-307: NADH oxidoreductase hcr | an oxidized hybrid-cluster protein + NADH -> a reduced hybrid-cluster protein + NAD+ | cytosol | - | c1005 | -
RXN0-3241: beta-aspartyl peptidase | β-aspartyl dipeptide + H2O -> L-aspartate + a proteinogenic amino acid | cytosol | - | c5408 | -
RXN0-3461: penicillin-binding protein 7 | peptidoglycan D-alanyl-DAP crosslink + H2O -> peptidoglycan tetrapeptide, glycan chain 1 + peptidoglycan tetrapeptide, glycan chain 2 | cytosol | - | c2665 | -
RXN0-4121: purine nucleoside phosphoramidase | GMP-N-ε-(N-α-acetyl lysine methyl ester) 5'-phosphoramidate + H2O -> GMP + N-α-acetyl lysine methyl ester | cytosol | - | c1376 | -
RXN0-4261: replicative DNA helicase homolog | ATP + H2O + a supercoiled duplex DNA -> ADP + phosphate + 2 a single stranded DNA | cytosol | - | (c5026) or (c0181) or (c5026) or (c2721) or (c1840) or (c1099) or (c0883) | -
RXN0-4401: NADH pyrophosphatase | NADH + H2O -> AMP + reduced β-nicotinamide D-ribonucleotide + 2 H+ | cytosol | - | c4953 | -
RXN0-5001: alpha-xylosidase | xylan + H2O -> α-D-xylopyranose | cytosol | - | c4497 and c4489 | -
RXN0-5052: aminopeptidase YpdF | an aminopeptidase substrate + H2O -> a peptide + a proteinogenic amino acid + 2 H+ | cytosol | - | c2924 | -
RXN0-5057: lipopolysaccharide heptosyltransferase I | α-Kdo-(2->4)-α-Kdo-(2->6)-lipid IVA (E. coli) + ADP-L-glycero-β-D-manno-heptose -> H+ + heptosyl-Kdo2-lipid IVA + ADP | cytosol | - | c4447 | -
RXN0-5062: 2'-5' RNA ligase | a 5'-half-tRNA molecule with a 2',3'-cyclic phosphate end + a 3'-half-tRNA molecule with a 5'-OH end <-> a ligated tRNA with a 2'-5' linkage | cytosol | - | c0180 | -
RXN0-5101: N-ethylmaleimide reductase | N-ethylmaleimide + NADPH + H+ -> N-ethylsuccinimide + NADP+ | cytosol | - | c2043 | -
RXN0-5131: putative transposase, YhgA | an insertion sequence element IS30 <-> an insertion sequence IS30 with integrated transposon | cytosol | - | c4188 | -
RXN0-5189: DNA-3-methyladenine glycosylase I | an N3-methyladenine in DNA + H2O -> an apurinic site within DNA + 3-methyladenine | cytosol | - | c4367 | -
RXN0-5190: lytic murein transglycosylase B | a peptidoglycan dimer (generic) -> a lipid II + GlcNAc-1,6-anhydro-MurNAc-pentapeptide | cytosol | - | (c3255) or (c3551) or (c0248) or (c1643) | -
3.4.16.4-RXN: D-alanyl-D-alanine carboxypeptidase/D-alanyl-D-alanine-endopeptidase | a lipid II + H2O -> a N-acetylglucosamine--N-acetylmuramyl-(tetrapeptide) pyrophosphoryl-undecaprenol + D-alanine | cytosol | - | (c0924) or (c2538) or (c3939) | -
RXN-14712: peptidoglycan synthetase FtsI | a peptidoglycan + a lipid II -> a peptidoglycan + di-trans,octa-cis-undecaprenyl diphosphate | cytosol | - | (c0102) or (c0183) | -
3.2.1.17-RXN: phage lysozyme | a peptidoglycan + H2O -> a N-acetylmuramoyl-pentapeptide-diphosphoundecaprenol + N-Acetyl-D-glucosamine | cytosol | - | (c0957) or (c4109) or (c1436 and c3180) or (c1350) | -
RXN0-5413: biofilm PGA synthesis N-glycosyltransferase PgaC | UDP-N-acetyl-α-D-glucosamine + N-Acetyl-D-glucosamine -> poly-β-1,6-N-acetyl-D-glucosamine + UDP | cytosol | - | c1161 | -
TRANS-RXN0-549: biofilm PGA synthesis N-glycosyltransferase PgaC | poly-β-1,6-N-acetyl-D-glucosamine [cytosol] -> poly-β-1,6-N-acetyl-D-glucosamine [extracellular] | several | - | c1161 | -
3.4.24.32-RXN: N-acetylmuramoyl-L-alanine amidase | a peptidoglycan + H2O -> ditrans,octacis-undecaprenyldiphospho-N-acetyl-(N-acetylglucosaminyl)muramate + a peptidoglycan pentapeptide | cytosol | - | (c5253) or (c3411) or (c0129) or (c2969) or (c1000) | -
RXN0-5204: peptidase B | a PepB aminopeptidase substrate + H2O -> a proteinogenic amino acid + a peptide | cytosol | - | c3048 | -
RXN0-5234: serine hydroxymethyltransferase | DL-allothreonine -> acetaldehyde + glycine | cytosol | - | c3073 | -
RXN0-5359: diguanylate cyclase | 2 GTP -> cyclic di-3',5'-guanylate + 2 diphosphate | cytosol | - | (c1164) or (c2190) or (c4341) or (c1919) or (c2199) or (c0919) or (c2191) or (c0492) or (c1963) or (c1945) or (c2933) | -
RXN0-4181: heme-regulated cyclic AMP phosphodiesterase | cyclic di-3',5'-guanylate + H2O -> H+ + 5'-phosphoguanylyl(3'→5')guanosine | cytosol | - | c1918 | -
RXN0-5375: FMN-dependent NADH-azoreductase | 2 H+ + methyl red + 2 NADH -> anthranilate + N,N-dimethyl-1,4-phenylenediamine + 2 NAD+ | cytosol | - | c1839 | -
RXN0-5419: ribosomal protein L11 methyltransferase | S-adenosyl-L-methionine + a non-methylated ribosomal protein L11 -> a methylated ribosomal protein L11 + S-adenosyl-L-homocysteine | cytosol | - | c4024 | -
RXN0-5462: ribosome small subunit-dependent GTPase A | GTP + H2O -> H+ + GDP + phosphate | cytosol | - | (c3287) or (c3654 and c1272) or (c5248) | -
RXN0-6277: biotin sulfoxide reductase | d-biotin d-sulfoxide + a reduced thioredoxin -> biotin + an oxidized thioredoxin + H2O | cytosol | - | c4369 | -
RXN0-6359: phage shock protein E | a sulfurated + hydrogen cyanide -> an unsulfurated + thiocyanate + H+ | cytosol | - | (c1321) or (c4202) or (c4436) or (c1779) | -
RXN0-6382: non-canonical purine NTP pyrophosphatase, RdgB/HAM1 family | ITP + H2O -> IMP + diphosphate + H+ | cytosol | - | c3540 | -
RXN0-6515: ribosomal RNA small subunit methyltransferase C | S-adenosyl-L-methionine + a guanine966 in 16S rRNA -> S-adenosyl-L-homocysteine + an N2-methylguanine966 in 16S rRNA + H+ | cytosol | - | c5450 | -
RXN0-6521: ribonuclease E | RNase E mRNA processing substrate + H2O -> RNase E processing product mRNA + an mRNA fragment | cytosol | - | c1353 | -
RXN0-6522: ribonuclease E | a 9S rRNA + 2 H2O -> a 5S rRNA + 2 an rRNA fragment | cytosol | - | c1353 | -
RXN0-6523: ribonuclease G | RNase G degradation substrate mRNA + H2O -> 2 an mRNA fragment | cytosol | - | (c1353) or (c4001) | -
RXN0-6524: exoribonuclease II | RNase II poly-A substrate mRNA + H2O -> RNase II substrate with no poly-A tail + AMP | cytosol | - | c1757 | -
RXN0-6525: exoribonuclease II | mutated tRNA + H2O -> a nucleoside 5'-monophosphate | cytosol | - | c1757 | -
RXN0-6957: CTP pyrophosphohydrolase | 2-hydroxy-dATP + H2O -> 2-hydroxy-dAMP + diphosphate + H+ | cytosol | - | c2160 | -
RXN0-6973: alkanesulfonate monooxygenase, FMNH(2)-dependent | 1-butanesulfonate + dioxygen + FMNH2 -> 1-butanal + sulfite + H2O + FMN + 2 H+ | cytosol | - | c1078 | -
RXN-21605: aldehyde ferredoxin oxidoreductase | 1-butanal + 2 an oxidized ferredoxin [iron-sulfur] cluster + H2O -> butanoate + 3 H+ + 2 a reduced ferredoxin [iron-sulfur] cluster | cytosol | - | c2067 | -
RXN0-6994: putative 6-phospho-beta-glucosidase BglA | methyl β-D-glucoside 6-phosphate + H2O -> β-D-glucose 6-phosphate + methanol | cytosol | - | (c3482) or (c4643) or (c2133) or (c1955) | -
RXN-16996: beta-phosphoglucomutase | glucose-1,6-bisphosphate + a β-phosphoglucomutase + H+ <-> β-D-glucose 6-phosphate + a phosphorylated β-phosphoglucomutase | cytosol | - | c1789 | -
RXN-16995: beta-phosphoglucomutase | a phosphorylated β-phosphoglucomutase + β-D-glucopyranose 1-phosphate <-> glucose-1,6-bisphosphate + a β-phosphoglucomutase + H+ | cytosol | - | c1789 | -
RXN0-6998: ribosomal RNA large subunit methyltransferase J | S-adenosyl-L-methionine + adenine2030 in 23S rRNA -> an N6-methyladenine2030 in 23S rRNA + S-adenosyl-L-homocysteine + H+ | cytosol | - | c3936 | -
RXN0-7022: UDP-N-acetylmuramate:L-alanyl-gamma-D-glutamyl- meso-diaminopimelate ligase | UDP-N-acetyl-α-D-muramate + L-alanyl-γ-D-glutamyl-meso-2,6-diaminopimeloyl-D-alanine + ATP -> UDP-N-acetylmuramoyl-L-alanyl-γ-D-glutamyl-meso-2,6-diaminopimeloyl-D-alanine + ADP + phosphate + H+ | cytosol | - | c5331 | -
RXN0-7023: ribonuclease R | RNase R degradation substrate RNA + H2O -> a nucleoside 5'-monophosphate + a diribonucleotide | cytosol | - | c5263 | -
RXN0-7291: CTP pyrophosphohydrolase | ppGpp + 2 H2O -> pGp + 2 phosphate + 2 H+ | cytosol | - | c2160 | -
RXN1G01-65: cyclopropane-fatty-acyl-phospholipid synthase | S-adenosyl-L-methionine + a [phospholipid]-palmitoleate -> a [phospholipid]-8-(2-hexylcyclopropyl)octanoate + S-adenosyl-L-homocysteine + H+ | cytosol | - | c2055 | -
RXN1ZN3-9: dethiobiotin synthase | (7R,8S)-diaminononanoate + CO2 -> (7R,8S)-8-amino-7-(carboxyamino)nonanoate + 2 H+ | cytosol | - | (c1984) or (c0858) | -
SUGAR-PHOSPHATASE-RXN: sugar phosphatase SupH | a sugar phosphate + H2O -> a sugar + phosphate | cytosol | - | (c0907) or (c2834) | -
TARTRATE-DECARBOXYLASE-RXN: tartrate dehydrogenase/decarboxylase | L-tartrate + H+ <-> D-glycerate + CO2 | cytosol | - | c2207 | -
TRANS-RXN-178: copper-exporting ATPase | Cu2+ [cytosol] + ATP [cytosol] + H2O [cytosol] -> Cu2+ [extracellular] + ADP [cytosol] + phosphate [cytosol] + H+ [cytosol] | several | - | c0604 | -
TRANS-RXN-2: K+-transporting ATPase | ATP [cytosol] + H2O [cytosol] + K+ [extracellular] -> ADP [cytosol] + phosphate [cytosol] + H+ [cytosol] + K+ [cytosol] | several | - | (c0782) or (c0781) or (c0783) or (c0784) | -
TRANS-RXN-238: phosphonate ABC transporter, ATP-binding protein | ATP [cytosol] + an (aminoalkyl)phosphonate [extracellular] + H2O [cytosol] -> ADP [cytosol] + an (aminoalkyl)phosphonate [cytosol] + phosphate [cytosol] + H+ [cytosol] | several | - | c5111 | -
TRANS-RXN-250: magnesium-translocating P-type ATPase | ATP [cytosol] + Mg2+ [extracellular] + H2O [cytosol] -> ADP [cytosol] + Mg2+ [cytosol] + phosphate [cytosol] + H+ [cytosol] | several | - | c5341 | -
TRANS-RXN-296: vitamin B12 import ATP-binding protein BtuD | ATP [cytosol] + H2O [cytosol] + cob(I)inamide [extracellular] -> cob(I)inamide [cytosol] + ADP [cytosol] + phosphate [cytosol] + H+ [cytosol] | several | - | c2105 | -
TRANS-RXN-332: ribose ABC transporter | D-ribose [extracellular] + ATP [cytosol] + H2O [cytosol] -> D-ribose [cytosol] + ADP [cytosol] + phosphate [cytosol] + H+ [cytosol] | several | - | (c2312) or (c2683) or (c2314) or (c2313) | -
TRANS-RXN-333: D-galactofuranose ABC transporter | D-galactofuranose [extracellular] + ATP [cytosol] + H2O [cytosol] -> D-galactofuranose [cytosol] + ADP [cytosol] + phosphate [cytosol] + H+ [cytosol] | several | - | (c2312) or (c2683) or (c2314) or (c2313) | -
TRANS-RXN-334: D-galactose ABC transporter | D-galactose [extracellular] + ATP [cytosol] + H2O [cytosol] -> D-galactose [cytosol] + ADP [cytosol] + phosphate [cytosol] + H+ [cytosol] | several | - | (c2312) or (c2683) or (c2314) or (c2313) | -
TRANS-RXN-366: multidrug ABC transporter, permease/ATP-binding protein | ATP [cytosol] + cefoperazone [cytosol] + H2O [cytosol] -> ADP [cytosol] + cefoperazone [extracellular] + phosphate [cytosol] + H+ [cytosol] | several | - | (c0566) or (c0565) | -
TRANS-RXN-424: G protein coupled Fe2+ transport | Fe2+ [extracellular] + GTP [cytosol] + H2O [cytosol] -> Fe2+ [cytosol] + GDP [cytosol] + phosphate [cytosol] + H+ [cytosol] | several | - | c4186 | -
RXN0-1483: bacterioferritin | 4 Fe2+ + 4 H+ + dioxygen -> 4 Fe3+ + 2 H2O | cytosol | - | (c4107) or (c2321) | -
TRANS-RXN0-491: galactose ABC transporter, ATP-binding protein | α-D-galactofuranose [extracellular] + ATP [cytosol] + H2O [cytosol] -> α-D-galactofuranose [cytosol] + phosphate [cytosol] + ADP [cytosol] + H+ [cytosol] | several | - | (c2312) or (c2683) or (c2314) or (c2313) | -
TRANS-RXN0-492: galactose ABC transporter, ATP-binding protein | β-D-galactofuranose [extracellular] + ATP [cytosol] + H2O [cytosol] -> β-D-galactofuranose [cytosol] + ADP [cytosol] + phosphate [cytosol] + H+ [cytosol] | several | - | (c2312) or (c2683) or (c2314) or (c2313) | -
TRANS-RXN0-503: maltose/maltodextrin ABC transporter, ATP-binding protein MalK | maltotriose [extracellular] + ATP [cytosol] + H2O [cytosol] -> ADP [cytosol] + phosphate [cytosol] + maltotriose [cytosol] + H+ [cytosol] | several | - | c5005 | -
TRANS-RXN0-504: maltose/maltodextrin ABC transporter, ATP-binding protein MalK | maltotetraose [extracellular] + ATP [cytosol] + H2O [cytosol] -> ADP [cytosol] + maltotetraose [cytosol] + phosphate [cytosol] + H+ [cytosol] | several | - | c5005 | -
TRNA-GUANINE-N7--METHYLTRANSFERASE-RXN: tRNA (guanine-N(7)-)-methyltransferase | S-adenosyl-L-methionine + a guanine46 in tRNA -> an N7-methylguanine46 in tRNA + S-adenosyl-L-homocysteine | cytosol | - | c3547 | -
TRNA-PSEUDOURIDINE-SYNTHASE-I-RXN: tRNA pseudouridine synthase D | a uridine38-40 in tRNA -> a pseudouridine38-40 in tRNA | cytosol | - | (c0069) or (c3922) or (c3357) or (c3312) or (c2863) | -
TRNA-URACIL-5--METHYLTRANSFERASE-RXN: tRNA (uracil-5-)-methyltransferase | S-adenosyl-L-methionine + a uracil54 in tRNA -> a 5-methyluracil54 in tRNA + S-adenosyl-L-homocysteine + H+ | cytosol | - | c4928 | -
UDPSUGARHYDRO-RXN: UDP-sugar hydrolase/5'-nucleotidase | a UDP-sugar + H2O -> UMP + an α-D-aldose 1-phosphate + 2 H+ | cytosol | - | c0600 | -
URKI-RXN: GTP:uridine 5'-phosphotransferase | uridine + GTP -> H+ + UMP + GDP | cytosol | - | c2593 | -
2.7.13.1-RXN: sensor histidine kinase CusS | ATP + a [protein]-L-histidine -> a [protein]-Nπ-phospho-L-histidine + ADP + H+ | cytosol | - | c0656 | -
RXN-15509: 2,3-bisphosphoglycerate-dependent phosphoglycerate mutase | a [protein]-L-histidine + 2,3-diphospho-D-glycerate <-> a [protein]-Nπ-phospho-L-histidine + 2/3-phospho-D-glycerate | cytosol | - | (c4438) or (c0831) | -
RXN-15512: 2,3-bisphosphoglycerate-dependent phosphoglycerate mutase | a [protein]-Nπ-phospho-L-histidine + 2/3-phospho-D-glycerate <-> a [protein]-L-histidine + 2,3-diphospho-D-glycerate | cytosol | - | (c4438) or (c0831) | -
RXN-15510: 2,3-bisphosphoglycerate-dependent phosphoglycerate mutase | a [protein]-Nπ-phospho-L-histidine + 2-phospho-D-glycerate <-> a [protein]-L-histidine + 2,3-diphospho-D-glycerate | cytosol | - | (c4438) or (c0831) | -
2.7.13.2-RXN: sensor histidine kinase CpxA | a [protein]-L-histidine + ATP -> a [protein]-Nτ-phospho-L-histidine + ADP + H+ | cytosol | - | c4863 | -
RXN-17132: phosphohistidine phosphatase SixA | a [protein]-Nτ-phospho-L-histidine + H2O -> a [protein]-L-histidine + phosphate | cytosol | - | c2885 | -
2.7.13.3-RXN: sensor histidine kinase BasS | a [protein]-L-histidine + ATP -> a [protein]-N-phospho-L-histidine + ADP + H+ | cytosol | - | (c4818) or (c5486) or (c2303) or (c5117) or (c2001) or (c0656) or (c1682) or (c0780) or (c2759) or (c0710) or (c4961) or (c1508) or (c3349) or (c2604) | -
RXN-17133: phosphohistidine phosphatase SixA | a [protein]-N-phospho-L-histidine + H2O -> a [protein]-L-histidine + phosphate | cytosol | - | c2885 | -
RXN-17131: phosphohistidine phosphatase SixA | a [protein]-Nπ-phospho-L-histidine + H2O -> a [protein]-L-histidine + phosphate | cytosol | - | c2885 | -
2.7.7.8-RXN: polyribonucleotide nucleotidyltransferase | a single-stranded RNA + phosphate <-> a single-stranded RNA + a nucleoside diphosphate | cytosol | - | (c4027) or (c3920) | -
TRNA-NUCLEOTIDYLTRANSFERASE-RXN: ribonuclease PH | a ribonucleic acid + phosphate <-> a ribonucleic acid + a nucleoside diphosphate | cytosol | - | c4467 | -
DNA-DIRECTED-RNA-POLYMERASE-RXN: zinc uptake regulation protein | a nucleoside triphosphate + a ribonucleic acid <-> diphosphate + a ribonucleic acid | cytosol | - | (c4824) or (c4056) or (c4945) or (c4944) or (c4331) or (c4474) or (c5017) | -
POLYNUCLEOTIDE-ADENYLYLTRANSFERASE-RXN: poly(A) polymerase | ATP + a ribonucleic acid -> diphosphate + a ribonucleic acid | cytosol | - | c0176 | -
3.1.11.2-RXN: exodeoxyribonuclease III | a [DNA]-3'-hydroxyl + H2O -> a [DNA]-3'-hydroxyl + a 2'-deoxyribonucleoside 5'-monophosphate | cytosol | - | c2150 | -
3.1.3.16-RXN: serine/threonine protein phosphatase 2 | a [protein] (L-serine/L-threonine) phosphate + H2O -> a [protein] Ser/Thr + phosphate | cytosol | - | (c3295) or (c2247) | -
PROTEIN-KINASE-RXN: protein serine/threonine kinase RdoA | a [protein] Ser/Thr + ATP -> ADP + a [protein] (L-serine/L-threonine) phosphate + H+ | cytosol | - | c4803 | -
3.2.1.1-RXN: alpha-amylase, periplasmic | H2O + starch -> maltose + glucose | cytosol | - | (c4392) or (c2342) | -
ACYLGPEACYLTRANS-RXN: 2-acyl-glycerophospho-ethanolamine acyltransferase/acyl-acyl-carrier protein synthetase | an acyl-[acyl-carrier protein] + a 2-acyl-1-lyso-phosphatidylethanolamine <-> a soluble [acyl-carrier protein] + an L-1-phosphatidylethanolamine | cytosol | - | c3431 | -
RXN-13266: 2-acyl-glycerophospho-ethanolamine acyltransferase/acyl-acyl-carrier protein synthetase | tetradecanoate + a soluble [acyl-carrier protein] + ATP -> AMP + diphosphate + a myristoyl-[acp] | cytosol | - | c3431 | -
RXN-13267: 2-acyl-glycerophospho-ethanolamine acyltransferase/acyl-acyl-carrier protein synthetase | palmitate + a soluble [acyl-carrier protein] + ATP -> a palmitoyl-[acp] + AMP + diphosphate | cytosol | - | c3431 | -
RXN0-5513: Long-chain-fatty-acid--acyl-carrier protein ligase | ATP + a soluble [acyl-carrier protein] + a 2,3,4-saturated fatty acid -> a 2,3,4-saturated fatty acyl-[acp] + AMP + diphosphate | cytosol | - | c3431 | -
RXN-19774: apolipoprotein N-acyltransferase | an (S-diacyl-sn-glyceryl)-L-cysteinyl-[apolipoprotein] + an L-1-phosphatidylethanolamine -> an N-acyl-(S-diacyl-sn-glyceryl)-L-cysteinyl-[lipoprotein] + a 2-acyl-1-lyso-phosphatidylethanolamine + H+ | cytosol | - | c0742 | -
ALPHA-AMYL-RXN: alpha-amylase, periplasmic | a (1→4)-α-D-glucan + H2O -> a (1→4)-α-D-glucan | cytosol | - | (c4392) or (c2342) | -
MALTODEXGLUCOSID-RXN: maltodextrin glucosidase | a (1→4)-α-D-glucan + H2O -> a (1→4)-α-D-glucan + D-glucopyranose | cytosol | - | c0513 | -
RXN-7710: 1,4-alpha-glucan branching enzyme | a (1→4)-α-D-glucan -> starch | cytosol | - | c4219 | -
RXN-1823: alpha-amylase, periplasmic | starch + H2O -> a large-branched glucan | cytosol | - | (c4392) or (c2342) | -
RXN0-5181: alpha-amylase, periplasmic | a (1→4)-α-D-glucan + H2O -> a (1→4)-α-D-glucan + maltohexaose | cytosol | - | (c4392) or (c2342) | -
CHER-RXN: chemotaxis protein methyltransferase CheR | S-adenosyl-L-methionine + a [protein]-α-L-glutamate -> S-adenosyl-L-homocysteine + a [protein]-L-glutamate-O5-methyl-ester | cytosol | - | c2299 | -
MCPMETEST-RXN: chemotaxis response regulator protein-glutamate methylesterase CheB | a [protein]-L-glutamate-O5-methyl-ester + H2O -> a [protein]-α-L-glutamate + methanol + H+ | cytosol | - | c2298 | -
DEPHOSICITDEHASE-RXN: dephosphorylation of isocitrate dehydrogenase enzyme | a phosphorylated isocitrate dehydrogenase + H2O -> an isocitrate dehydrogenase + phosphate | cytosol | - | c4974 | -
PHOSICITDEHASE-RXN: isocitrate dehydrogenase kinase/phosphatase | an isocitrate dehydrogenase + ATP <-> a phosphorylated isocitrate dehydrogenase + ADP | cytosol | - | c4974 | -
HYDROXYLAMINE-REDUCTASE-RXN: hydroxylamine reductase | H+ + a reduced unknown two electron carrier + hydroxylamine -> ammonium + H2O + an oxidized unknown electron carrier | cytosol | - | c1006 | -
RXN-7563: D-amino acid dehydrogenase, small subunit | D-arginine + H2O + an oxidized unknown electron carrier -> 5-guanidino-2-oxopentanoate + ammonium + a reduced unknown two electron carrier | cytosol | - | c1638 | -
RXN-14480: tRNA-i(6)A37 thiotransferase enzyme MiaB | S-adenosyl-L-methionine + N6-(3-methylbut-2-en-1-yl)-adenosine37 in tRNA + a sulfurated + a reduced unknown two electron carrier -> N6-(3-methylbut-2-en-1-yl)-2-thioadenosine37 in tRNA + an unsulfurated + 5'-deoxyadenosine + L-methionine + an oxidized unknown electron carrier + H+ | cytosol | - | (c0747) or (c0800) | -
RXN-14481: tRNA-i(6)A37 thiotransferase enzyme MiaB | S-adenosyl-L-methionine + N6-(3-methylbut-2-en-1-yl)-2-thioadenosine37 in tRNA -> N6-(3-methylbut-2-en-1-yl)-2-(methylsulfanyl)adenosine37 in tRNA + S-adenosyl-L-homocysteine + H+ | cytosol | - | (c0747) or (c0800) | -
RXN0-5063: tRNA-i(6)A37 thiotransferase enzyme MiaB | 2 S-adenosyl-L-methionine + N6-(3-methylbut-2-en-1-yl)-adenosine37 in tRNA + a sulfurated + a reduced unknown two electron carrier -> N6-(3-methylbut-2-en-1-yl)-2-(methylsulfanyl)adenosine37 in tRNA + S-adenosyl-L-homocysteine + an unsulfurated + 5'-deoxyadenosine + L-methionine + an oxidized unknown electron carrier + 2 H+ | cytosol | - | (c0747) or (c0800) | -
SELENOCYSTEINE-LYASE-RXN: cysteine desulfurase | L-selenocysteine + a reduced unknown two electron carrier -> L-alanine + selenide + an oxidized unknown electron carrier + 2 H+ | cytosol | - | c2075 | -
RXN-14118: deoxycytidine triphosphate deaminase | H+ + CTP + H2O -> UTP + ammonium | cytosol | - | c2592 | -
RXN-14325: CTP synthase | ATP + UTP + ammonium -> 2 H+ + ADP + phosphate + CTP | cytosol | - | c3345 | -
RXN-20524: phosphatidate cytidylyltransferase | CTP + a 1-acyl-2-arachidonoyl-sn-glycerol 3-phosphate + H+ -> a CDP-1-acyl-2-arachidonoyl-glycerol + diphosphate | cytosol | - | (c0212) or (c1835) | -
RXN-21264: anaerobic ribonucleoside-triphosphate reductase | CTP + a reduced thioredoxin -> dCTP + an oxidized thioredoxin + H2O | cytosol | - | c5337 | -
RXN0-5515: phosphatidate cytidylyltransferase | CTP + a 2,3,4-saturated 1,2-diacyl-sn-glycerol 3-phosphate + H+ -> diphosphate + a CDP-2,3,4-saturated-diacylglycerol | cytosol | - | (c0212) or (c1835) | -
TRNA-CYTIDYLYLTRANSFERASE-RXN: multifunctional CCA protein | a tRNA precursor + 2 CTP + ATP -> a tRNA containing a 3' CCA end + 3 diphosphate | cytosol | - | c3806 | -
RXN-21265: anaerobic ribonucleoside-triphosphate reductase | UTP + a reduced thioredoxin -> dUTP + an oxidized thioredoxin + H2O | cytosol | - | c5337 | -
RXN0-7378: protein-P-II uridylyltransferase | PIIPROTEIN-CPLX + UTP -> CPLX0-8568 + diphosphate | cytosol | - | c0202 | -
RXN0-801: protein-P-II uridylyltransferase | PROTEIN-PII2 + UTP -> diphosphate + URIDYLYL-PII2 | cytosol | - | c0202 | -
URITRANS-RXN: protein-P-II uridylyltransferase | a PII protein + UTP <-> a uridylylated PII protein + diphosphate | cytosol | - | c0202 | -
RXN-16424: phosphoglucosamine mutase | a phosphorylated phosphoglucosamine mutase + D-glucosamine 6-phosphate <-> glucosamine 1,6-diphosphate + a phosphoglucosamine mutase | cytosol | - | c3932 | -
RXN0-7139: phosphoglucosamine mutase | glucosamine 1,6-diphosphate + a phosphoglucosamine mutase <-> α-D-glucosamine 1-phosphate + a phosphorylated phosphoglucosamine mutase | cytosol | - | c3932 | -
RXN-17391: lytic murein transglycosylase B | a mature peptidoglycan(n) (meso-DAP containing) -> a mature peptidoglycan(n) (meso-DAP containing) + GlcNAc-1,6-anhMurNAc-L-Ala-γ-D-Glu-DAP-D-Ala | cytosol | - | (c0248) or (c3255) or (c3384) or (c3551) or (c1643) | -
RXN-17928: RNA 3'-terminal phosphate cyclase | an [RNA]-3'-ribonucleoside-3'-(5'-diphosphoadenosine) -> an [RNA]-3'-ribonucleoside-2',3'-cyclophosphate + AMP + H+ | cytosol | - | c4197 | -
RXN-17930: RNA 3'-terminal phosphate cyclase | ATP + an [RNA 3'-phosphate cyclase]-L-histidine -> an [RNA 3'-phosphate cyclase]-Nτ-(5'-adenylyl)-L-histidine + diphosphate | cytosol | - | c4197 | -
RXN-17931: RNA 3'-terminal phosphate cyclase | an [RNA 3'-phosphate cyclase]-Nτ-(5'-adenylyl)-L-histidine + an [RNA]-3'-ribonucleoside-3'-phosphate + H+ -> an [RNA]-3'-ribonucleoside-3'-(5'-diphosphoadenosine) + an [RNA 3'-phosphate cyclase]-L-histidine | cytosol | - | c4197 | -
RXN-18082: beta-N-acetylhexosaminidase | chitin + H2O -> chitin + N-Acetyl-D-glucosamine | cytosol | - | c1380 | -
RXN-18702: 3-mercaptopyruvate sulfurtransferase | 2-oxo-3-sulfanylpropanoate + a [3-mercaptopyruvate sulfurtransferase]-L-cysteine -> a [3-mercaptopyruvate sulfurtransferase]-S-sulfanyl-L-cysteine + pyruvate | cytosol | - | c3044 | -
RXN-18703: 3-mercaptopyruvate sulfurtransferase | a [3-mercaptopyruvate sulfurtransferase]-S-sulfanyl-L-cysteine + a reduced thioredoxin -> a [3-mercaptopyruvate sulfurtransferase]-L-cysteine + hydrogen sulfide + an oxidized thioredoxin | cytosol | - | c3044 | -